One subsystem of Path2Models BMID000000141485, a genome-scale metabolic model of Rickettsia typhi str. B9991CWPP: 9 reactions and 9 genes.
The model assigns no subsystems; reactions are grouped by the KEGG pathway of their KEGG reaction, so a group may be only a fragment of its pathway. Arrows are two-way because the pipeline did not curate directions.

- H(+) + glycine + succinyl-CoA(5-) ⇌ CoA + CO(2) + 5-aminolevulinate in the intracellular. succinyl-CoA:glycine C-succinyltransferase (decarboxylating) (EC 2.3.1.37), encoded by RTB9991CWPP_03980.
- H(+) + 2 H2O + porphobilinogen(1-) ⇌ 2 5-aminolevulinate in the intracellular. 5-aminolevulinate hydro-lyase (adding 5-aminolevulinate and cyclizing; porphobilinogen-forming) (EC 4.2.1.24), encoded by RTB9991CWPP_02555.
- 2 CO(2) + 2 5'-deoxyadenosine + protoporphyrinogen(2-) + 2 L-methionine zwitterion ⇌ 2 S-adenosyl-L-methionine + coproporphyrinogen III(4-) in the intracellular. coproporphyrinogen-III:S-adenosyl-L-methionine oxidoreductase(decarboxylating) (EC 1.3.99.22), encoded by RTB9991CWPP_00810 or RTB9991CWPP_04190.
- 2 H(+) + dioxygen + coproporphyrinogen III(4-) ⇌ 2 CO(2) + 2 H2O + protoporphyrinogen(2-) in the intracellular. Coproporphyrinogen:oxygen oxidoreductase(decarboxylating) (EC 1.3.3.3), encoded by RTB9991CWPP_04190 or RTB9991CWPP_00810.
- 4 H(+) + uroporphyrinogen III(8-) ⇌ 4 CO(2) + coproporphyrinogen III(4-) in the intracellular. Uroporphyrinogen-III carboxy-lyase (EC 4.1.1.37), encoded by RTB9991CWPP_04205.
- 4 H(+) + uroporphyrinogen I ⇌ 4 CO(2) + coproporphyrinogen I in the intracellular. Uroporphyrinogen I carboxy-lyase (EC 4.1.1.37), encoded by RTB9991CWPP_04205.
- 2 H(+) + heme b ⇌ Fe(2+) + Protoporphyrin in the intracellular. protoheme ferro-lyase (protoporphyrin-forming) (EC 4.99.1.1), encoded by RTB9991CWPP_04200.
- H2O + 4 porphobilinogen(1-) ⇌ 4 NH4(+) + preuroporphyrinogen(8-) in the intracellular. porphobilinogen:(4-[2-carboxyethyl]-3-[carboxymethyl]pyrrol-2-yl)methyltransferase (hydrolysing) (EC 2.5.1.61, 4.2.1.24, 4.3.1.8), encoded by RTB9991CWPP_02235.
- ATP + L-glutamate + tRNA(Glu) ⇌ diphosphate(3-) + AMP + L-glutamyl-tRNA(Glu) in the intracellular. L-glutamate:tRNA(Glu) ligase (AMP-forming) (EC 6.1.1.17, 6.1.1.24), encoded by RTB9991CWPP_01550 or RTB9991CWPP_02960.

Subsystem: Porphyrin and chlorophyll metabolism